AGORA2 Salmonella enterica subsp enterica serovar Agona str 32 A 00: Phenylpropanoid biosynthesis
Organism: Salmonella enterica subsp enterica serovar Agona str 32 A 00
4 reactions and 2 genes.

- Coniferaldehyde + H2O + NADP+ ⇌ Ferulate + 2 H+ + NADPH in the cytosol. Coniferyl aldehyde:NADP oxidoreductase, encoded by WP_000173208.1 or SA32_RS24705.
- Coniferaldehyde + H2O + NAD+ ⇌ Ferulate + 2 H+ + NADH in the cytosol. Coniferyl aldehyde:NAD oxidoreductase, encoded by SA32_RS24705 or WP_000173208.1.
- H2O + NADP+ + Sinapaldehyde ⇌ 2 H+ + NADPH + Sinapate in the cytosol. sinapoyl aldehyde:NADP oxidoreductase, encoded by WP_000173208.1 or SA32_RS24705.
- H2O + NAD+ + Sinapaldehyde ⇌ 2 H+ + NADH + Sinapate in the cytosol. sinapoyl aldehyde:NAD oxidoreductase, encoded by SA32_RS24705 or WP_000173208.1.